A KEGG organism pathway
Organism: Actinomyces massiliensis (Prokaryotes > Bacteria > Actinomycetota > Actinomyces)
Derived from the reference map by orthology, which does not show that the pathway is active here.

## Reaction sequence 1
(1) alpha-D-Glucose => alpha-D-Glucose 6-phosphate. ATP + alpha-D-Glucose <=> ADP + alpha-D-Glucose 6-phosphate (R01786, EC 2.7.1.2). Catalysed by glucokinase: QU670_06235. Alternatively: Polyphosphate + alpha-D-Glucose <=> Polyphosphate + alpha-D-Glucose 6-phosphate (R02189, EC 2.7.1.63). Catalysed by polyphosphate glucokinase: QU670_03735, QU670_06860.
(2) alpha-D-Glucose 6-phosphate <=> D-Fructose 6-phosphate (R13199, EC 5.3.1.9). Catalysed by glucose-6-phosphate isomerase: pgi (QU670_08375).
(3) D-Fructose 6-phosphate => D-Fructose 1,6-bisphosphate. ATP + D-Fructose 6-phosphate <=> ADP + D-Fructose 1,6-bisphosphate (R00756, EC 2.7.1.11). Catalysed by 6-phosphofructokinase 1: QU670_10265; ATP-dependent phosphofructokinase / diphosphate-dependent phosphofructokinase: QU670_08545.
(4) D-Fructose 1,6-bisphosphate <=> Glycerone phosphate + D-Glyceraldehyde 3-phosphate (R01068, EC 4.1.2.13). Catalysed by fructose-bisphosphate aldolase, class I: QU670_00575; fructose-bisphosphate aldolase, class II: fbaA (QU670_01835), QU670_12780.
(5) Glycerone phosphate <=> D-Glyceraldehyde 3-phosphate. D-Glyceraldehyde 3-phosphate <=> Glycerone phosphate (R01015, EC 5.3.1.1). Catalysed by triosephosphate isomerase (TIM): tpiA (QU670_08320).
(6) D-Glyceraldehyde 3-phosphate <=> 3-Phospho-D-glyceroyl phosphate. D-Glyceraldehyde 3-phosphate + Orthophosphate + NAD+ <=> 3-Phospho-D-glyceroyl phosphate + NADH + H+ (R01061, EC 1.2.1.12). Catalysed by glyceraldehyde 3-phosphate dehydrogenase (phosphorylating): gap (QU670_08310).
(7) 3-Phospho-D-glyceroyl phosphate <=> 3-Phospho-D-glycerate. ATP + 3-Phospho-D-glycerate <=> ADP + 3-Phospho-D-glyceroyl phosphate (R01512, EC 2.7.2.3). Catalysed by phosphoglycerate kinase: QU670_08315.
(8) 3-Phospho-D-glycerate <=> 2-Phospho-D-glycerate. 2-Phospho-D-glycerate <=> 3-Phospho-D-glycerate (R01518, EC 5.4.2.11). Catalysed by 2,3-bisphosphoglycerate-dependent phosphoglycerate mutase: QU670_13055.
(9) 2-Phospho-D-glycerate <=> Phosphoenolpyruvate. 2-Phospho-D-glycerate <=> Phosphoenolpyruvate + H2O (R00658, EC 4.2.1.11). Catalysed by enolase 1/2/3: eno (QU670_12325).
(10) Phosphoenolpyruvate => Pyruvate. ATP + Pyruvate <=> ADP + Phosphoenolpyruvate (R00200, EC 2.7.1.40). Catalysed by pyruvate kinase: pyk (QU670_07645).

## Reaction sequence 2
(1) Acetyl-CoA + Oxaloacetate <=> Citrate. Citrate + CoA <=> Acetyl-CoA + H2O + Oxaloacetate (R00351, EC 2.3.3.1). Catalysed by citrate synthase: QU670_11635.
(2) Citrate => Isocitrate. Citrate <=> cis-Aconitate + H2O (R01325, EC 4.2.1.3). Catalysed by aconitate hydratase: acnA (QU670_07370). Then: Isocitrate <=> cis-Aconitate + H2O (R01900, EC 4.2.1.3). Catalysed by aconitate hydratase: acnA. Alternatively: Citrate <=> Isocitrate (R01324, EC 4.2.1.3). Catalysed by aconitate hydratase: acnA.
(3) Isocitrate => 2-Oxoglutarate. Isocitrate + NADP+ <=> Oxalosuccinate + NADPH + H+ (R01899, EC 1.1.1.42). Catalysed by isocitrate dehydrogenase: QU670_10650. Then: Oxalosuccinate <=> 2-Oxoglutarate + CO2 (R00268, EC 1.1.1.42). Catalysed by isocitrate dehydrogenase: QU670_10650. Alternatively: Isocitrate + NADP+ <=> 2-Oxoglutarate + CO2 + NADPH + H+ (R00267, EC 1.1.1.42). Catalysed by isocitrate dehydrogenase: QU670_10650.
(4) 2-Oxoglutarate + Enzyme N6-(lipoyl)lysine => [Dihydrolipoyllysine-residue succinyltransferase] S-succinyldihydrolipoyllysine. 2-Oxoglutarate + Thiamin diphosphate <=> 3-Carboxy-1-hydroxypropyl-ThPP + CO2 (R00621, EC 1.2.4.2). Catalysed by multifunctional 2-oxoglutarate metabolism enzyme: QU670_10505. Then: 3-Carboxy-1-hydroxypropyl-ThPP + Enzyme N6-(lipoyl)lysine <=> [Dihydrolipoyllysine-residue succinyltransferase] S-succinyldihydrolipoyllysine + Thiamin diphosphate (R03316, EC 1.2.4.2). Catalysed by multifunctional 2-oxoglutarate metabolism enzyme: QU670_10505. Alternatively: 2-Oxoglutarate + Enzyme N6-(lipoyl)lysine <=> [Dihydrolipoyllysine-residue succinyltransferase] S-succinyldihydrolipoyllysine + CO2 (R01700, EC 1.2.4.2). Catalysed by multifunctional 2-oxoglutarate metabolism enzyme: QU670_10505.
(5) [Dihydrolipoyllysine-residue succinyltransferase] S-succinyldihydrolipoyllysine => Succinyl-CoA + Enzyme N6-(dihydrolipoyl)lysine. Succinyl-CoA + Enzyme N6-(dihydrolipoyl)lysine <=> CoA + [Dihydrolipoyllysine-residue succinyltransferase] S-succinyldihydrolipoyllysine (R02570, EC 2.3.1.61). Catalysed by multifunctional 2-oxoglutarate metabolism enzyme: QU670_10505.
(6) Enzyme N6-(dihydrolipoyl)lysine => Enzyme N6-(lipoyl)lysine. Enzyme N6-(dihydrolipoyl)lysine + NAD+ <=> Enzyme N6-(lipoyl)lysine + NADH + H+ (R07618, EC 1.8.1.4). Catalysed by dihydrolipoyl dehydrogenase: lpdA (QU670_09145).
(7) Succinyl-CoA <=> Succinate. ATP + Succinate + CoA <=> ADP + Orthophosphate + Succinyl-CoA (R00405, EC 6.2.1.5). Catalysed by succinyl-CoA synthetase alpha subunit: sucD (QU670_10240); succinyl-CoA synthetase beta subunit: sucC (QU670_10245).
(8) Succinate <=> Fumarate. Quinone + Succinate <=> Hydroquinone + Fumarate (R02164, EC 1.3.5.1). Catalysed by succinate dehydrogenase flavoprotein subunit: QU670_03825; succinate dehydrogenase iron-sulfur subunit: QU670_03830; succinate dehydrogenase cytochrome b subunit: QU670_03820.
(9) Fumarate <=> (S)-Malate. (S)-Malate <=> Fumarate + H2O (R01082, EC 4.2.1.2). Catalysed by fumarate hydratase, class II: fumC (QU670_09900).
(10) (S)-Malate <=> Oxaloacetate. (S)-Malate + NAD+ <=> Oxaloacetate + NADH + H+ (R00342, EC 1.1.1.37). Catalysed by malate dehydrogenase: QU670_10210.

## Reaction sequence 3
(1) beta-D-Glucose 6-phosphate => D-Glucono-1,5-lactone 6-phosphate. beta-D-Glucose 6-phosphate + NADP+ <=> D-Glucono-1,5-lactone 6-phosphate + NADPH + H+ (R02736, EC 1.1.1.363, 1.1.1.49). Catalysed by glucose-6-phosphate 1-dehydrogenase: zwf (QU670_08470). Alternatively: beta-D-Glucose 6-phosphate + NAD+ <=> D-Glucono-1,5-lactone 6-phosphate + NADH + H+ (R10907, EC 1.1.1.363). Catalysed by glucose-6-phosphate 1-dehydrogenase: zwf.
(2) D-Glucono-1,5-lactone 6-phosphate => 6-Phospho-D-gluconate. D-Glucono-1,5-lactone 6-phosphate + H2O <=> 6-Phospho-D-gluconate (R02035, EC 3.1.1.31). Catalysed by 6-phosphogluconolactonase: pgl (QU670_08460).
(3) 6-Phospho-D-gluconate => D-Ribulose 5-phosphate. 6-Phospho-D-gluconate + NADP+ <=> D-Ribulose 5-phosphate + CO2 + NADPH + H+ (R01528, EC 1.1.1.44). Catalysed by 6-phosphogluconate dehydrogenase: gndA (QU670_08475). Alternatively: 6-Phospho-D-gluconate + NAD+ <=> D-Ribulose 5-phosphate + CO2 + NADH + H+ (R10221, EC 1.1.1.343). Catalysed by 6-phosphogluconate dehydrogenase: gndA.

## Reaction sequence 4
(1) Glycine + Lipoylprotein <=> [Protein]-S8-aminomethyldihydrolipoyllysine + CO2 (R03425, EC 1.4.4.2). Catalysed by glycine cleavage system P protein (glycine dehydrogenase): gcvP (QU670_06510).
(2) [Protein]-S8-aminomethyldihydrolipoyllysine + Tetrahydrofolate <=> Dihydrolipoylprotein + 5,10-Methylenetetrahydrofolate + Ammonia (R04125, EC 2.1.2.10). Catalysed by glycine cleavage system T protein (aminomethyltransferase): QU670_06505.
(3) Dihydrolipoylprotein => Lipoylprotein. Dihydrolipoylprotein + NAD+ <=> Lipoylprotein + NADH + H+ (R03815, EC 1.8.1.4). Catalysed by dihydrolipoyl dehydrogenase: lpdA.
(4) From the substrate of step 2: Glycine + Tetrahydrofolate => Ammonia + 5,10-Methylenetetrahydrofolate. Glycine + Tetrahydrofolate + NAD+ <=> 5,10-Methylenetetrahydrofolate + Ammonia + CO2 + NADH + H+ (R01221, EC 1.4.1.27). Catalysed by glycine cleavage system P protein (glycine dehydrogenase): gcvP; dihydrolipoyl dehydrogenase: lpdA; glycine cleavage system T protein (aminomethyltransferase): QU670_06505; glycine cleavage system H protein: gcvH (QU670_06500).

## Reaction sequence 5
(1) 3-Phospho-D-glycerate => 3-Phosphonooxypyruvate. 3-Phospho-D-glycerate + NAD+ <=> 3-Phosphonooxypyruvate + NADH + H+ (R01513, EC 1.1.1.95). Catalysed by D-3-phosphoglycerate dehydrogenase / 2-oxoglutarate reductase: QU670_00120.
(2) 3-Phosphonooxypyruvate => O-Phospho-L-serine. O-Phospho-L-serine + 2-Oxoglutarate <=> 3-Phosphonooxypyruvate + L-Glutamate (R04173, EC 2.6.1.52). Catalysed by phosphoserine aminotransferase: serC (QU670_00115).
(3) O-Phospho-L-serine => L-Serine. O-Phospho-L-serine + H2O <=> L-Serine + Orthophosphate (R00582, EC 3.1.3.3). Catalysed by phosphoserine phosphatase: serB (QU670_07085).

## Reaction sequence 6
(1) L-Serine => O-Acetyl-L-serine. L-Serine + Acetyl-CoA <=> O-Acetyl-L-serine + CoA (R00586, EC 2.3.1.30). Catalysed by serine O-acetyltransferase: cysE (QU670_04760).
(2) O-Acetyl-L-serine + Hydrogen sulfide => L-Cysteine. O-Acetyl-L-serine + Hydrogen sulfide <=> L-Cysteine + Acetate (R00897, EC 2.5.1.47). Catalysed by cysteine synthase: cysK (QU670_04765).

## Reaction sequence 7
(1) Acetyl-CoA <=> Acetyl phosphate. Acetyl-CoA + Orthophosphate <=> CoA + Acetyl phosphate (R00230, EC 2.3.1.8). Catalysed by phosphate acetyltransferase: pta (QU670_03980).
(2) Acetyl phosphate <=> Acetate. ATP + Acetate <=> ADP + Acetyl phosphate (R00315, EC 2.7.2.1). Catalysed by acetate kinase: QU670_03975.

## Reaction sequence 8 (genes listed for only part of it)
(1) beta-D-Glucose 6-phosphate => D-Glucono-1,5-lactone 6-phosphate. Reaction R02736 (zwf), as in step 1 of reaction sequence 3. Alternatively: Reaction R10907 (zwf), as in step 1 of reaction sequence 3.
(2) D-Glucono-1,5-lactone 6-phosphate => 6-Phospho-D-gluconate. Reaction R02035 (pgl), as in step 2 of reaction sequence 3.
(3) 6-Phospho-D-gluconate => D-Ribulose 5-phosphate. Reaction R01528 (gndA), as in step 3 of reaction sequence 3. Alternatively: Reaction R10221 (gndA), as in step 3 of reaction sequence 3.
(4) D-Ribulose 5-phosphate <=> D-Xylulose 5-phosphate (R01529, EC 5.1.3.1). Catalysed by ribulose-phosphate 3-epimerase: rpe (QU670_08670).
(5) From the product of step 3: D-Ribulose 5-phosphate <=> D-Ribose 5-phosphate. D-Ribose 5-phosphate <=> D-Ribulose 5-phosphate (R01056, EC 5.3.1.6). Catalysed by ribose 5-phosphate isomerase B: QU670_04745, QU670_12060.
(6) D-Ribose 5-phosphate + D-Xylulose 5-phosphate <=> Sedoheptulose 7-phosphate + D-Glyceraldehyde 3-phosphate. Sedoheptulose 7-phosphate + D-Glyceraldehyde 3-phosphate <=> D-Ribose 5-phosphate + D-Xylulose 5-phosphate (R01641, EC 2.2.1.1). Catalysed by transketolase: QU670_00225, QU670_00230, tkt (QU670_03135).
(7) Sedoheptulose 7-phosphate + D-Glyceraldehyde 3-phosphate <=> D-Erythrose 4-phosphate + D-Fructose 6-phosphate. Reaction R08575. No gene is listed for this step.
(8) D-Erythrose 4-phosphate + D-Xylulose 5-phosphate <=> D-Fructose 6-phosphate + D-Glyceraldehyde 3-phosphate. D-Fructose 6-phosphate + D-Glyceraldehyde 3-phosphate <=> D-Erythrose 4-phosphate + D-Xylulose 5-phosphate (R01067, EC 2.2.1.1). Catalysed by transketolase: QU670_00225, QU670_00230, tkt.
(9) D-Fructose 6-phosphate <=> alpha-D-Glucose 6-phosphate. Reaction R13199 (pgi), as in step 2 of reaction sequence 1.
(10) alpha-D-Glucose 6-phosphate <=> beta-D-Glucose 6-phosphate (R02739, EC 5.3.1.9). Catalysed by glucose-6-phosphate isomerase: pgi.

## Further reactions
- Acetyl-CoA => Malonyl-CoA. ATP + Acetyl-CoA + HCO3- <=> ADP + Orthophosphate + Malonyl-CoA (R00742, EC 6.4.1.2). Catalysed by acetyl-CoA/propionyl-CoA/long-chain acyl-CoA carboxylase, biotin carboxylase, biotin carboxyl carrier protein: QU670_08660.
- Propanoyl-CoA => (S)-Methylmalonyl-CoA. ATP + Propanoyl-CoA + HCO3- <=> ADP + Orthophosphate + (S)-Methylmalonyl-CoA (R01859, EC 6.4.1.3). Catalysed by propionyl-CoA carboxylase beta subunit: QU670_08655; acetyl-CoA/propionyl-CoA/long-chain acyl-CoA carboxylase, biotin carboxylase, biotin carboxyl carrier protein: QU670_08660.
- D-Erythrose 4-phosphate + Glycerone phosphate => Sedoheptulose 1,7-bisphosphate. Sedoheptulose 1,7-bisphosphate <=> Glycerone phosphate + D-Erythrose 4-phosphate (R01829, EC 4.1.2.13). Catalysed by fructose-bisphosphate aldolase, class I: QU670_00575; fructose-bisphosphate aldolase, class II: fbaA, QU670_12780.
- Pyruvate => Phosphoenolpyruvate. ATP + Pyruvate + Orthophosphate <=> AMP + Phosphoenolpyruvate + Diphosphate (R00206, EC 2.7.9.1). Catalysed by pyruvate, orthophosphate dikinase: ppdK (QU670_02570).
- Glycine => L-Serine. 5,10-Methylenetetrahydrofolate + Glycine + H2O <=> Tetrahydrofolate + L-Serine (R00945, EC 2.1.2.1). Catalysed by glycine hydroxymethyltransferase: glyA (QU670_04350).
- (S)-Malate <=> Pyruvate. (S)-Malate + NAD+ <=> Pyruvate + CO2 + NADH + H+ (R00214, EC 1.1.1.38). Catalysed by malate dehydrogenase (oxaloacetate-decarboxylating): QU670_09780.
- Formate + Tetrahydrofolate => 10-Formyltetrahydrofolate. Tetrahydrofolate + Formate + ATP <=> ADP + Orthophosphate + 10-Formyltetrahydrofolate (R00943, EC 6.3.4.3). Catalysed by formate--tetrahydrofolate ligase: QU670_06490.
- 10-Formyltetrahydrofolate => 5,10-Methenyltetrahydrofolate. 5,10-Methenyltetrahydrofolate + H2O <=> 10-Formyltetrahydrofolate + H+ (R01655, EC 3.5.4.9). Catalysed by methylenetetrahydrofolate dehydrogenase (NADP+) / methenyltetrahydrofolate cyclohydrolase: QU670_04355.
- 5,10-Methenyltetrahydrofolate => 5,10-Methylenetetrahydrofolate. 5,10-Methylenetetrahydrofolate + NADP+ <=> 5,10-Methenyltetrahydrofolate + NADPH (R01220, EC 1.5.1.5). Catalysed by methylenetetrahydrofolate dehydrogenase (NADP+) / methenyltetrahydrofolate cyclohydrolase: QU670_04355.
- 5,10-Methylenetetrahydrofolate => 5-Methyltetrahydrofolate. 5-Methyltetrahydrofolate + NAD+ <=> 5,10-Methylenetetrahydrofolate + NADH + H+ (R07168, EC 1.5.1.54). Catalysed by methylenetetrahydrofolate reductase (NADH): QU670_12825.
- D-Ribose 5-phosphate <=> 5-Phospho-alpha-D-ribose 1-diphosphate. ATP + D-Ribose 5-phosphate <=> AMP + 5-Phospho-alpha-D-ribose 1-diphosphate (R01049, EC 2.7.6.1). Catalysed by ribose-phosphate pyrophosphokinase: QU670_12415.
- (Z)-But-2-ene-1,2,3-tricarboxylate <=> (2S,3R)-3-Hydroxybutane-1,2,3-tricarboxylate. (2S,3R)-3-Hydroxybutane-1,2,3-tricarboxylate <=> (Z)-But-2-ene-1,2,3-tricarboxylate + H2O (R04425, EC 4.2.1.99). Catalysed by aconitate hydratase A / 2-methylisocitrate dehydratase: acnA.
- Pyruvate => Acetyl-CoA. Pyruvate + CoA + NAD+ <=> Acetyl-CoA + CO2 + NADH + H+ (R00209, EC 1.2.1.104). Catalysed by pyruvate dehydrogenase E1 component: aceE (QU670_09360); dihydrolipoyl dehydrogenase: lpdA; pyruvate dehydrogenase E2 component (dihydrolipoyllysine-residue acetyltransferase): sucB (QU670_09150).
- 2-Oxoglutarate => Succinyl-CoA. 2-Oxoglutarate + CoA + NAD+ <=> Succinyl-CoA + CO2 + NADH + H+ (R08549, EC 1.2.1.105). Catalysed by dihydrolipoyl dehydrogenase: lpdA; multifunctional 2-oxoglutarate metabolism enzyme: QU670_10505.
- alpha-D-Glucose 6-phosphate <=> beta-D-Fructose 6-phosphate (R02740, EC 5.3.1.9). Catalysed by glucose-6-phosphate isomerase: pgi.
- L-Serine => Ammonia + Pyruvate. L-Serine <=> Pyruvate + Ammonia (R00220, EC 4.3.1.17, 4.3.1.19). Catalysed by L-serine dehydratase: QU670_14310; threonine dehydratase: QU670_02495, ilvA (QU670_12215).
- Ammonia => Carbamoyl phosphate. ATP + Ammonia + HCO3- <=> ADP + Carbamoyl phosphate + H2O (R00150, EC 2.7.2.2). Catalysed by carbamate kinase: arcC (QU670_00200), QU670_08695.
- D-Gluconic acid => 6-Phospho-D-gluconate. ATP + D-Gluconic acid <=> ADP + 6-Phospho-D-gluconate (R01737, EC 2.7.1.12). Catalysed by gluconokinase: QU670_02200.

Name of this pathway: Carbon metabolism - Actinomyces massiliensis
KEGG pathway amas01200
Class: Pathway map

Carbon metabolism is the most basic aspect of life. This map presents an overall view of central carbon metabolism, where the number of carbons is shown for each compound denoted by a circle, excluding a cofactor (CoA, CoM, THF, or THMPT) that is replaced by an asterisk. The map contains carbon utilization pathways of glycolysis (map00010), pentose phosphate pathway (map00030), and citrate cycle (map00020), and six known carbon fixation pathways (map00710 and map00720) as well as some pathways of methane metabolism (map00680). The six carbon fixation pathways are: (1) reductive pentose phosphate cycle (Calvin cycle) in plants and cyanobacteria that perform oxygenic photosynthesis, (2) reductive citrate cycle in photosynthetic green sulfur bacteria and some chemolithoautotrophs, (3) 3-hydroxypropionate bi-cycle in photosynthetic green nonsulfur bacteria, two variants of 4-hydroxybutyrate pathways in Crenarchaeota called (4) hydroxypropionate-hydroxybutyrate cycle and (5) dicarboxylate-hydroxybutyrate cycle, and (6) reductive acetyl-CoA pathway in methanogenic bacteria.

## Modules complete in this genome
- Serine biosynthesis, glycerate-3P => serine (M00020)
- Cysteine biosynthesis, serine => cysteine (M00021)
- Citrate cycle, first carbon oxidation, oxaloacetate => 2-oxoglutarate (M00010)
- Citrate cycle, second carbon oxidation, 2-oxoglutarate => oxaloacetate (M00011)
- Glycolysis, core module involving three-carbon compounds (M00002)
- PRPP biosynthesis, ribose-5P => PRPP (M00005)
- Pentose phosphate pathway, oxidative phase, glucose-6P => ribulose-5P (M00006)
- Glycolysis (Embden-Meyerhof pathway), glucose => pyruvate (M00001)
- Citrate cycle (TCA cycle, Krebs cycle) (M00009)
- Glycine cleavage system (M00621)
- Phosphate acetyltransferase-acetate kinase pathway, acetyl-CoA => acetate (M00579)
- Pyruvate oxidation, pyruvate => acetyl-CoA (M00307)
